A KEGG organism pathway
Organism: Janibacter melonis (Prokaryotes > Bacteria > Actinomycetota > Janibacter) (part 1 of 2)
Projected from a reference pathway through KEGG orthologs, so not all of it need apply to this organism.

Reaction sequence 1:
Step 1: L-Glutamyl-tRNA(Glu) => (S)-4-Amino-5-oxopentanoate. L-Glutamyl-tRNA(Glu) + NADPH + H+ <=> (S)-4-Amino-5-oxopentanoate + tRNA(Glu) + NADP+ (R04109, EC 1.2.1.70). Catalysed by glutamyl-tRNA reductase: EEW87_002900.
Step 2: (S)-4-Amino-5-oxopentanoate => 5-Aminolevulinate. 5-Aminolevulinate <=> (S)-4-Amino-5-oxopentanoate (R02272, EC 5.4.3.8). Catalysed by glutamate-1-semialdehyde 2,1-aminomutase: hemL (EEW87_002925), EEW87_009390, EEW87_014650.
Step 3: 5-Aminolevulinate => Porphobilinogen. 2 5-Aminolevulinate <=> Porphobilinogen + 2 H2O (R00036, EC 4.2.1.24). Catalysed by porphobilinogen synthase: hemB (EEW87_002915).
Step 4: Porphobilinogen => Hydroxymethylbilane. 4 Porphobilinogen + H2O <=> Hydroxymethylbilane + 4 Ammonia (R00084, EC 2.5.1.61). Catalysed by hydroxymethylbilane synthase: hemC (EEW87_002905).
Step 5: Hydroxymethylbilane => Uroporphyrinogen III. Hydroxymethylbilane <=> Uroporphyrinogen III + H2O (R03165, EC 4.2.1.75). Catalysed by uroporphyrinogen-III synthase: EEW87_004555; uroporphyrinogen III methyltransferase / synthase: EEW87_002910.
Step 6: Uroporphyrinogen III => Coproporphyrinogen III. Uroporphyrinogen III <=> Coproporphyrinogen III + 4 CO2 (R03197, EC 4.1.1.37). Catalysed by uroporphyrinogen decarboxylase: hemE (EEW87_16535).
Step 7: Coproporphyrinogen III => Coproporphyrin III. Coproporphyrinogen III + 3 Oxygen <=> Coproporphyrin III + 3 Hydrogen peroxide (R04178, EC 1.3.3.15). Catalysed by protoporphyrinogen/coproporphyrinogen III oxidase: hemG (EEW87_008170).
Step 8: Coproporphyrin III => Fe-coproporphyrin III. Fe-coproporphyrin III + 2 H+ <=> Coproporphyrin III + Fe2+ (R11329, EC 4.99.1.9). Catalysed by protoporphyrin/coproporphyrin ferrochelatase: hemH (EEW87_008355).
Step 9: Fe-coproporphyrin III => Heme. Fe-coproporphyrin III + 2 Hydrogen peroxide <=> Heme + 2 CO2 + 4 H2O (R11522, EC 1.3.98.5). Catalysed by hydrogen peroxide-dependent heme synthase: EEW87_008165.

Reaction sequence 2:
Step 1: L-Glutamyl-tRNA(Glu) => (S)-4-Amino-5-oxopentanoate. Reaction R04109 (EEW87_002900), as in step 1 of reaction sequence 1.
Step 2: (S)-4-Amino-5-oxopentanoate => 5-Aminolevulinate. Reaction R02272 (hemL, EEW87_009390, EEW87_014650), as in step 2 of reaction sequence 1.
Step 3: 5-Aminolevulinate => Porphobilinogen. Reaction R00036 (hemB), as in step 3 of reaction sequence 1.
Step 4: Porphobilinogen => Hydroxymethylbilane. Reaction R00084 (hemC), as in step 4 of reaction sequence 1.
Step 5: Hydroxymethylbilane => Uroporphyrinogen III. Reaction R03165 (EEW87_004555, EEW87_002910), as in step 5 of reaction sequence 1.
Step 6: Uroporphyrinogen III => Precorrin 2. 2 S-Adenosyl-L-methionine + Uroporphyrinogen III <=> 2 S-Adenosyl-L-homocysteine + Precorrin 2 (R03194, EC 2.1.1.107). Catalysed by uroporphyrin-III C-methyltransferase / precorrin-2 dehydrogenase / sirohydrochlorin ferrochelatase: cobA (EEW87_007160); uroporphyrin-III C-methyltransferase: cobA (EEW87_004560), cobA (EEW87_009565); uroporphyrinogen III methyltransferase / synthase: EEW87_002910.
Step 7: Precorrin 2 => Sirohydrochlorin. Precorrin 2 + NAD+ <=> Sirohydrochlorin + NADH + H+ (R03947, EC 1.3.1.76). Catalysed by uroporphyrin-III C-methyltransferase / precorrin-2 dehydrogenase / sirohydrochlorin ferrochelatase: cobA.
Step 8: Sirohydrochlorin => Siroheme. Siroheme + 2 H+ <=> Fe2+ + Sirohydrochlorin (R02864, EC 4.99.1.4). Catalysed by uroporphyrin-III C-methyltransferase / precorrin-2 dehydrogenase / sirohydrochlorin ferrochelatase: cobA.

Reaction sequence 3:
Step 1: UMP <=> UDP. ATP + UMP <=> ADP + UDP (R00158, EC 2.7.4.22). Catalysed by uridylate kinase: EEW87_009795.
Step 2: UDP <=> UTP. ATP + UDP <=> ADP + UTP (R00156, EC 2.7.4.6). Catalysed by nucleoside-diphosphate kinase: EEW87_005215.
Step 3: UTP => CTP. ATP + UTP + Ammonia <=> ADP + Orthophosphate + CTP (R00571, EC 6.3.4.2). Catalysed by CTP synthase: EEW87_006330. Alternatively: ATP + UTP + L-Glutamine + H2O <=> ADP + Orthophosphate + CTP + L-Glutamate (R00573, EC 6.3.4.2). Catalysed by CTP synthase: EEW87_006330.
Step 4: CTP <=> CDP. ATP + CDP <=> ADP + CTP (R00570, EC 2.7.4.6). Catalysed by nucleoside-diphosphate kinase: EEW87_005215.

Reaction sequence 4:
Step 1: L-Aspartate => Iminoaspartate. L-Aspartate + Oxygen <=> Iminoaspartate + Hydrogen peroxide (R00481, EC 1.4.3.16). Catalysed by L-aspartate oxidase: EEW87_002045.
Step 2: Iminoaspartate => Quinolinate. Quinolinate + 2 H2O + Orthophosphate <=> Iminoaspartate + Glycerone phosphate (R04292, EC 2.5.1.72). Catalysed by quinolinate synthase: nadA (EEW87_002050).
Step 3: Quinolinate => Nicotinate D-ribonucleotide. Nicotinate D-ribonucleotide + Diphosphate + CO2 <=> Quinolinate + 5-Phospho-alpha-D-ribose 1-diphosphate (R03348, EC 2.4.2.19). Catalysed by nicotinate-nucleotide pyrophosphorylase (carboxylating): nadC (EEW87_002040).
Step 4: Nicotinate D-ribonucleotide => Deamino-NAD+. ATP + Nicotinate D-ribonucleotide <=> Diphosphate + Deamino-NAD+ (R03005, EC 2.7.7.18). Catalysed by nicotinate-nucleotide adenylyltransferase: EEW87_009330.
Step 5: Deamino-NAD+ => NAD+. ATP + Deamino-NAD+ + L-Glutamine + H2O <=> AMP + Diphosphate + NAD+ + L-Glutamate (R00257, EC 6.3.5.1). Catalysed by NAD+ synthase (glutamine-hydrolysing): EEW87_000595.

Reaction sequence 5:
Step 1: L-Valine <=> 3-Methyl-2-oxobutanoic acid. L-Valine + 2-Oxoglutarate <=> 3-Methyl-2-oxobutanoic acid + L-Glutamate (R01214, EC 2.6.1.42). Catalysed by branched-chain amino acid aminotransferase: EEW87_008050, EEW87_010200.
Step 2: 3-Methyl-2-oxobutanoic acid => 2-Dehydropantoate. 5,10-Methylenetetrahydrofolate + 3-Methyl-2-oxobutanoic acid + H2O <=> Tetrahydrofolate + 2-Dehydropantoate (R01226, EC 2.1.2.11). Catalysed by 3-methyl-2-oxobutanoate hydroxymethyltransferase: panB (EEW87_006090).
Step 3: 2-Dehydropantoate => (R)-Pantoate. (R)-Pantoate + NADP+ <=> 2-Dehydropantoate + NADPH + H+ (R02472, EC 1.1.1.169). Catalysed by 2-dehydropantoate 2-reductase: EEW87_001215.
Step 4: New starting compound: L-Aspartate => beta-Alanine. L-Aspartate <=> beta-Alanine + CO2 (R00489, EC 4.1.1.11). Catalysed by aspartate 1-decarboxylase: EEW87_002660.
Step 5: (R)-Pantoate + beta-Alanine => Pantothenate. ATP + (R)-Pantoate + beta-Alanine <=> AMP + Diphosphate + Pantothenate (R02473, EC 6.3.2.1). Catalysed by pantoate--beta-alanine ligase: EEW87_002655.

Reaction sequence 6:
Step 1: Pantothenate => D-4'-Phosphopantothenate. ATP + Pantothenate <=> ADP + D-4'-Phosphopantothenate (R03018, EC 2.7.1.33). Catalysed by type I pantothenate kinase: EEW87_003225.
Step 2: D-4'-Phosphopantothenate => (R)-4'-Phosphopantothenoyl-L-cysteine. CTP + D-4'-Phosphopantothenate + L-Cysteine <=> CMP + Diphosphate + (R)-4'-Phosphopantothenoyl-L-cysteine (R04231, EC 6.3.2.5). Catalysed by phosphopantothenoylcysteine decarboxylase / phosphopantothenate---cysteine ligase: coaBC (EEW87_006575).
Step 3: (R)-4'-Phosphopantothenoyl-L-cysteine => Pantetheine 4'-phosphate. (R)-4'-Phosphopantothenoyl-L-cysteine <=> Pantetheine 4'-phosphate + CO2 (R03269, EC 4.1.1.36). Catalysed by phosphopantothenoylcysteine decarboxylase / phosphopantothenate---cysteine ligase: coaBC.
Step 4: Pantetheine 4'-phosphate => Dephospho-CoA. ATP + Pantetheine 4'-phosphate <=> Diphosphate + Dephospho-CoA (R03035, EC 2.7.7.3). Catalysed by pantetheine-phosphate adenylyltransferase: coaD (EEW87_010060).
Step 5: Dephospho-CoA => CoA. ATP + Dephospho-CoA <=> ADP + CoA (R00130, EC 2.7.1.24). Catalysed by dephospho-CoA kinase: EEW87_006860.

Reaction sequence 7:
Step 1: IMP => N6-(1,2-Dicarboxyethyl)-AMP. GTP + IMP + L-Aspartate <=> GDP + Orthophosphate + N6-(1,2-Dicarboxyethyl)-AMP (R01135, EC 6.3.4.4). Catalysed by adenylosuccinate synthase: EEW87_013995.
Step 2: N6-(1,2-Dicarboxyethyl)-AMP => AMP. N6-(1,2-Dicarboxyethyl)-AMP <=> Fumarate + AMP (R01083, EC 4.3.2.2). Catalysed by adenylosuccinate lyase: purB (EEW87_001205).
Step 3: AMP => ADP. ATP + AMP <=> 2 ADP (R00127, EC 2.7.4.3). Catalysed by adenylate kinase: EEW87_011780.
Step 4: ADP => ATP. ATP + NDP <=> ADP + Nucleoside triphosphate (R00331, EC 2.7.4.6). Catalysed by nucleoside-diphosphate kinase: EEW87_005215.

Reaction sequence 8:
Step 1: Octanoyl-[acp] => [Lipoyl-carrier protein E2]-N6-octanoyl-L-lysine. Octanoyl-[acp] + Lipoyl-carrier protein E2 <=> [Lipoyl-carrier protein E2]-N6-octanoyl-L-lysine + Acyl-carrier protein (R12427, EC 2.3.1.181). Catalysed by lipoyl(octanoyl) transferase: lipB (EEW87_008745).
Step 2: [Lipoyl-carrier protein E2]-N6-octanoyl-L-lysine => Enzyme N6-(dihydrolipoyl)lysine. [Lipoyl-carrier protein E2]-N6-octanoyl-L-lysine + [Fe-S] cluster scaffold protein carrying a [4Fe-4S]2+ cluster + 2 S-Adenosyl-L-methionine + 2 Reduced [2Fe-2S] ferredoxin + 8 H+ <=> Enzyme N6-(dihydrolipoyl)lysine + [Fe-S] cluster scaffold protein + 2 Hydrogen sulfide + 4 Fe2+ + 2 L-Methionine + 2 5'-Deoxyadenosine + 2 Oxidized [2Fe-2S] ferredoxin (R12423, EC 2.8.1.8). Catalysed by lipoyl synthase: lipA (EEW87_008770).
Step 3: From the substrate of step 1: Octanoyl-[acp] => [Glycine cleavage system H]-N6-octanoyl-L-lysine. Octanoyl-[acp] + Glycine cleavage system H <=> [Glycine cleavage system H]-N6-octanoyl-L-lysine + Acyl-carrier protein (R12428, EC 2.3.1.181). Catalysed by lipoyl(octanoyl) transferase: lipB.
Step 4: [Glycine cleavage system H]-N6-octanoyl-L-lysine => Dihydrolipoylprotein. [Glycine cleavage system H]-N6-octanoyl-L-lysine + [Fe-S] cluster scaffold protein carrying a [4Fe-4S]2+ cluster + 2 S-Adenosyl-L-methionine + 2 Reduced [2Fe-2S] ferredoxin + 8 H+ <=> Dihydrolipoylprotein + [Fe-S] cluster scaffold protein + 2 Hydrogen sulfide + 4 Fe2+ + 2 L-Methionine + 2 5'-Deoxyadenosine + 2 Oxidized [2Fe-2S] ferredoxin (R12424, EC 2.8.1.8). Catalysed by lipoyl synthase: lipA.

Reaction sequence 9:
Step 1: Uroporphyrinogen III => Precorrin 2. Reaction R03194 (cobA, EEW87_002910), as in step 6 of reaction sequence 2.
Step 2: Precorrin 2 => Precorrin 3A. S-Adenosyl-L-methionine + Precorrin 2 <=> S-Adenosyl-L-homocysteine + Precorrin 3A + H+ (R03948, EC 2.1.1.130). Catalysed by precorrin-2 C20-methyltransferase / precorrin-3B C17-methyltransferase: EEW87_009530.
Step 3: Precorrin 3A => Precorrin 3B. Precorrin 3A + Oxygen + NADH + H+ <=> Precorrin 3B + NAD+ + H2O (R05217, EC 1.14.13.83). Catalysed by precorrin-3B synthase: EEW87_16655.
Step 4: Precorrin 3B => Precorrin 4. S-Adenosyl-L-methionine + Precorrin 3B <=> S-Adenosyl-L-homocysteine + Precorrin 4 (R05180, EC 2.1.1.131). Catalysed by precorrin-2 C20-methyltransferase / precorrin-3B C17-methyltransferase: EEW87_009530.
Step 5: Precorrin 4 => Precorrin 5. S-Adenosyl-L-methionine + Precorrin 4 <=> S-Adenosyl-L-homocysteine + Precorrin 5 (R05181, EC 2.1.1.133). Catalysed by precorrin-4/cobalt-precorrin-4 C11-methyltransferase: EEW87_009540.
Step 6: Precorrin 5 => Precorrin 6X. Precorrin 6X + Acetate + S-Adenosyl-L-homocysteine <=> Precorrin 5 + S-Adenosyl-L-methionine + H2O (R05219, EC 2.1.1.152). Catalysed by precorrin-6A synthase: EEW87_009500.
Step 7: Precorrin 6X => Precorrin 6Y. Precorrin 6Y + NADP+ <=> Precorrin 6X + NADPH + H+ (R05150, EC 1.3.1.54). Catalysed by precorrin-6A/cobalt-precorrin-6A reductase: EEW87_009580.
Step 8: Precorrin 6Y => Precorrin 8X. 2 S-Adenosyl-L-methionine + Precorrin 6Y <=> 2 S-Adenosyl-L-homocysteine + Precorrin 8X + CO2 (R05149, EC 2.1.1.132). Catalysed by precorrin-6B C5,15-methyltransferase / cobalt-precorrin-6B C5,C15-methyltransferase: cbiE (EEW87_009545).
Step 9: Precorrin 8X <=> Hydrogenobyrinate (R05177, EC 5.4.99.61). Catalysed by precorrin-8X/cobalt-precorrin-8 methylmutase: EEW87_009525.
Step 10: Hydrogenobyrinate => Hydrogenobyrinate a,c diamide. Hydrogenobyrinate + 2 L-Glutamine + 2 ATP + 2 H2O <=> Hydrogenobyrinate a,c diamide + 2 Orthophosphate + 2 L-Glutamate + 2 ADP (R05224, EC 6.3.5.9). Catalysed by cobyrinic acid a,c-diamide synthase: EEW87_009560.
Step 11: Hydrogenobyrinate a,c diamide => Cob(II)yrinate a,c diamide. Hydrogenobyrinate a,c diamide + Cobalt ion + ATP + H2O <=> Cob(II)yrinate a,c diamide + Orthophosphate + ADP + H+ (R05227, EC 6.6.1.2). Catalysed by cobaltochelatase CobN: cobN (EEW87_009510).

Reaction sequence 10 (genes listed for only part of it):
Step 1: L-Glutamate => L-Glutamyl-tRNA(Glu). tRNA(Glu) + L-Glutamate + ATP <=> L-Glutamyl-tRNA(Glu) + Diphosphate + AMP (R05578, EC 6.1.1.17). Catalysed by glutamyl-tRNA synthetase: EEW87_010155.
Step 2: L-Glutamyl-tRNA(Glu) => (S)-4-Amino-5-oxopentanoate. Reaction R04109 (EEW87_002900), as in step 1 of reaction sequence 1.
Step 3: (S)-4-Amino-5-oxopentanoate => 5-Aminolevulinate. Reaction R02272 (hemL, EEW87_009390, EEW87_014650), as in step 2 of reaction sequence 1.
Step 4: 5-Aminolevulinate => Porphobilinogen. Reaction R00036 (hemB), as in step 3 of reaction sequence 1.
Step 5: Porphobilinogen => Hydroxymethylbilane. Reaction R00084 (hemC), as in step 4 of reaction sequence 1.
Step 6: Hydroxymethylbilane => Uroporphyrinogen III. Reaction R03165 (EEW87_004555, EEW87_002910), as in step 5 of reaction sequence 1.
Step 7: Uroporphyrinogen III => Coproporphyrinogen III. Reaction R03197 (hemE), as in step 6 of reaction sequence 1.
Step 8: Coproporphyrinogen III => Protoporphyrinogen IX. Reaction R03220 or R06895. No gene is listed for this step.
Step 9: Protoporphyrinogen IX => Protoporphyrin. Protoporphyrinogen IX + 3 Oxygen <=> Protoporphyrin + 3 Hydrogen peroxide (R03222, EC 1.3.3.4). Catalysed by protoporphyrinogen/coproporphyrinogen III oxidase: hemG.
Step 10: Protoporphyrin => Heme. Protoporphyrin + Fe2+ <=> Heme + 2 H+ (R00310, EC 4.98.1.1). Catalysed by protoporphyrin/coproporphyrin ferrochelatase: hemH.

Reaction sequence 11 (genes listed for only part of it):
Step 1: Cob(II)yrinate a,c diamide => Adenosyl cobyrinate a,c diamide. 2 ATP + 2 Cob(II)yrinate a,c diamide + [Reduced NADPH---hemoprotein reductase] <=> 2 Triphosphate + 2 Adenosyl cobyrinate a,c diamide + [Oxidized NADPH---hemoprotein reductase] (R12184, EC 2.5.1.17). Catalysed by cob(I)alamin adenosyltransferase: EEW87_010535; cob(I)alamin adenosyltransferase: cobO (EEW87_009555).
Step 2: Adenosyl cobyrinate a,c diamide => Adenosyl cobyrinate hexaamide. Adenosyl cobyrinate a,c diamide + 4 L-Glutamine + 4 ATP + 4 H2O <=> Adenosyl cobyrinate hexaamide + 4 L-Glutamate + 4 Orthophosphate + 4 ADP (R05225, EC 6.3.5.10). Catalysed by adenosylcobyric acid synthase: EEW87_009495.
Step 3: Adenosyl cobyrinate hexaamide => Adenosyl cobinamide. ATP + Adenosyl cobyrinate hexaamide + (R)-1-Aminopropan-2-ol <=> ADP + Orthophosphate + Adenosyl cobinamide (R07302, EC 6.3.1.10). Catalysed by adenosylcobinamide-phosphate synthase: EEW87_009575.
Step 4: Adenosyl cobinamide => Adenosyl cobinamide phosphate. Adenosyl cobinamide + ATP <=> Adenosyl cobinamide phosphate + ADP (R05221, EC 2.7.1.156). Catalysed by adenosylcobinamide kinase / adenosylcobinamide-phosphate guanylyltransferase: EEW87_009570. Alternatively: Adenosyl cobinamide + GTP <=> Adenosyl cobinamide phosphate + GDP (R06558, EC 2.7.1.156). Catalysed by adenosylcobinamide kinase / adenosylcobinamide-phosphate guanylyltransferase: EEW87_009570.
Alternative to steps 3-4: Adenosyl cobyrinate hexaamide => Adenosyl cobinamide phosphate. Adenosyl cobyrinate hexaamide + D-1-Aminopropan-2-ol O-phosphate + ATP <=> Adenosyl cobinamide phosphate + ADP + Orthophosphate (R06529, EC 6.3.1.10). Catalysed by adenosylcobinamide-phosphate synthase: EEW87_009575.
Step 5: Adenosyl cobinamide phosphate => Adenosine-GDP-cobinamide. Adenosyl cobinamide phosphate + GTP <=> Adenosine-GDP-cobinamide + Diphosphate (R05222, EC 2.7.7.62). Catalysed by adenosylcobinamide kinase / adenosylcobinamide-phosphate guanylyltransferase: EEW87_009570.
Step 6: New starting compound: Dimethylbenzimidazole => N1-(5-Phospho-alpha-D-ribosyl)-5,6-dimethylbenzimidazole. Nicotinate D-ribonucleotide + Dimethylbenzimidazole <=> Nicotinate + N1-(5-Phospho-alpha-D-ribosyl)-5,6-dimethylbenzimidazole + H+ (R04148, EC 2.4.2.21). Catalysed by nicotinate-nucleotide--dimethylbenzimidazole phosphoribosyltransferase: bluB (EEW87_009505).
Step 7: N1-(5-Phospho-alpha-D-ribosyl)-5,6-dimethylbenzimidazole => alpha-Ribazole. N1-(5-Phospho-alpha-D-ribosyl)-5,6-dimethylbenzimidazole + H2O <=> alpha-Ribazole + Orthophosphate (R04594, EC 3.1.3.73). Catalysed by ribonuclease H / adenosylcobalamin/alpha-ribazole phosphatase: EEW87_006035.
Step 8: Adenosine-GDP-cobinamide + alpha-Ribazole => Cobamide coenzyme. Reaction R05223. No gene is listed for this step.

Reaction sequence 12 (genes listed for only part of it):
Step 1: GTP => 2,5-Diamino-6-(5-phospho-D-ribosylamino)pyrimidin-4(3H)-one. GTP + 4 H2O <=> Formate + 2,5-Diamino-6-(5-phospho-D-ribosylamino)pyrimidin-4(3H)-one + 2 Orthophosphate (R00425, EC 3.5.4.25). Catalysed by 3,4-dihydroxy 2-butanone 4-phosphate synthase / GTP cyclohydrolase II: ribB (EEW87_001055).
Step 2: 2,5-Diamino-6-(5-phospho-D-ribosylamino)pyrimidin-4(3H)-one => 5-Amino-6-(5'-phosphoribosylamino)uracil. 2,5-Diamino-6-(5-phospho-D-ribosylamino)pyrimidin-4(3H)-one + H2O <=> 5-Amino-6-(5'-phosphoribosylamino)uracil + Ammonia (R03459, EC 3.5.4.26). Catalysed by diaminohydroxyphosphoribosylaminopyrimidine deaminase / 5-amino-6-(5-phosphoribosylamino)uracil reductase: ribD (EEW87_001065).
Step 3: 5-Amino-6-(5'-phosphoribosylamino)uracil => 5-Amino-6-(5'-phospho-D-ribitylamino)uracil. 5-Amino-6-(5'-phospho-D-ribitylamino)uracil + NADP+ <=> 5-Amino-6-(5'-phosphoribosylamino)uracil + NADPH + H+ (R03458, EC 1.1.1.193). Catalysed by diaminohydroxyphosphoribosylaminopyrimidine deaminase / 5-amino-6-(5-phosphoribosylamino)uracil reductase: ribD.
Step 4: 5-Amino-6-(5'-phospho-D-ribitylamino)uracil => 5-Amino-6-(1-D-ribitylamino)uracil. Reaction R07280. No gene is listed for this step.
Step 5: New starting compound: D-Ribulose 5-phosphate => L-3,4-Dihydroxybutan-2-one 4-phosphate. D-Ribulose 5-phosphate <=> L-3,4-Dihydroxybutan-2-one 4-phosphate + Formate (R07281, EC 4.1.99.12). Catalysed by 3,4-dihydroxy 2-butanone 4-phosphate synthase / GTP cyclohydrolase II: ribB.
Step 6: 5-Amino-6-(1-D-ribitylamino)uracil + L-3,4-Dihydroxybutan-2-one 4-phosphate => 6,7-Dimethyl-8-(D-ribityl)lumazine. 5-Amino-6-(1-D-ribitylamino)uracil + L-3,4-Dihydroxybutan-2-one 4-phosphate <=> 6,7-Dimethyl-8-(D-ribityl)lumazine + 2 H2O + Orthophosphate (R04457, EC 2.5.1.78). Catalysed by 6,7-dimethyl-8-ribityllumazine synthase: EEW87_001050.
Step 7: 6,7-Dimethyl-8-(D-ribityl)lumazine => Riboflavin. 2 6,7-Dimethyl-8-(D-ribityl)lumazine <=> Riboflavin + 5-Amino-6-(1-D-ribitylamino)uracil (R00066, EC 2.5.1.9). Catalysed by riboflavin synthase: EEW87_001060.
Step 8: Riboflavin => FMN. ATP + Riboflavin <=> ADP + FMN (R00549, EC 2.7.1.26). Catalysed by riboflavin kinase / FMN adenylyltransferase: EEW87_009415.
Step 9: FMN => FAD. ATP + FMN <=> Diphosphate + FAD (R00161, EC 2.7.7.2). Catalysed by riboflavin kinase / FMN adenylyltransferase: EEW87_009415.

Reaction sequence 13 (genes listed for only part of it):
Step 1: GTP => Formamidopyrimidine nucleoside triphosphate. GTP + H2O <=> Formamidopyrimidine nucleoside triphosphate (R00428, EC 3.5.4.16). Catalysed by GTP cyclohydrolase IA: folE (EEW87_002590).
Step 2: Formamidopyrimidine nucleoside triphosphate => 2,5-Diaminopyrimidine nucleoside triphosphate. Formamidopyrimidine nucleoside triphosphate + H2O <=> 2,5-Diaminopyrimidine nucleoside triphosphate + Formate (R05046, EC 3.5.4.16). Catalysed by GTP cyclohydrolase IA: folE.
Step 3: 2,5-Diaminopyrimidine nucleoside triphosphate <=> 2,5-Diamino-6-(5'-triphosphoryl-3',4'-trihydroxy-2'-oxopentyl)-amino-4-oxopyrimidine (R05048, EC 3.5.4.16). Catalysed by GTP cyclohydrolase IA: folE.
Step 4: 2,5-Diamino-6-(5'-triphosphoryl-3',4'-trihydroxy-2'-oxopentyl)-amino-4-oxopyrimidine => 7,8-Dihydroneopterin 3'-triphosphate. 7,8-Dihydroneopterin 3'-triphosphate + H2O <=> 2,5-Diamino-6-(5'-triphosphoryl-3',4'-trihydroxy-2'-oxopentyl)-amino-4-oxopyrimidine (R04639, EC 3.5.4.16). Catalysed by GTP cyclohydrolase IA: folE.
Step 5: 7,8-Dihydroneopterin 3'-triphosphate => Dihydroneopterin phosphate. Reaction R04638. No gene is listed for this step.
Step 6: Dihydroneopterin phosphate => 7,8-Dihydroneopterin. Reaction R04621. No gene is listed for this step.
Alternative to steps 5-6: 7,8-Dihydroneopterin 3'-triphosphate => 7,8-Dihydroneopterin. 7,8-Dihydroneopterin 3'-triphosphate + 3 H2O <=> 7,8-Dihydroneopterin + 3 Orthophosphate (R04620, EC 3.1.3.1). Catalysed by alkaline phosphatase D: EEW87_001220.

The pathway described above: Biosynthesis of cofactors - Janibacter melonis
KEGG pathway jme01240
Class: Pathway map
